One subsystem of 495.30 (emmamglass/ProbioticsAndWomensHealth), a genome-scale metabolic model of Neisseria elongata: 3 reactions and 3 genes.
The model file names no subsystems; reactions are grouped by the subsystem or pathway that their identifiers have in BiGG, VMH, KEGG or MetaCyc, so a group may be only a fragment of its pathway.
The model names genes by KEGG entries, such as nel:NELON_10445. These are probably homologs, not this organism's own genes.

reaction | equation | compartment | EC | gene rule | PMID
6-thioinosine 5'-monophosphate:NAD+ oxidoreductase | 6-Thioinosine 5'-monophosphate + H2O + NAD ⇌ 6-Thioxanthine 5'-monophosphate + NADH + H+ | cytosol | 1.1.1.205 | nel:NELON_10445 | -
6-Thioxanthine 5'-Monophosphate:L-Glutamine Amido-Ligase (Amp-Forming) | H2O + ATP + L-Glutamine + 6-Thioxanthine 5'-monophosphate ⇌ 6-Thioguanosine monophosphate + PPi + AMP + L-Glutamate + 3 H+ | cytosol | 6.3.5.2 | nel:NELON_06630 | -
5'-deoxy-5-fluorocytidine aminohydrolase | 5'-Deoxy-5-fluorocytidine + H2O + H+ ⇌ Doxifluridine + NH3 | cytosol | 3.5.4.5 | dau:Daud_2046 | -

Genes: nel:NELON_10445, nel:NELON_06630, dau:Daud_2046

Subsystem: Drug metabolism - other enzymes